Metabolic pathways - Pluralibacter gergoviae (part 4 of 11)
KEGG pathway pge01100
Organism: Pluralibacter gergoviae (Prokaryotes > Bacteria > Enterobacteria > Pluralibacter)
The steps and any description are KEGG's general ones. This genome's genes are matched to them by orthology.

## Siroheme biosynthesis, glutamyl-tRNA => siroheme (module M00846, complete in this genome)
Step 3: 5-Aminolevulinate <=> Porphobilinogen. Reaction R00036 (LG71_23545), as in step 4 of module M00121.
Step 4: Porphobilinogen <=> Hydroxymethylbilane. Reaction R00084 (hemC), as in step 5 of module M00121.
Step 5: Hydroxymethylbilane <=> Uroporphyrinogen III. Reaction R03165 (hemD), as in step 6 of module M00121.
Step 6: Uroporphyrinogen III <=> Precorrin 2. 2 S-Adenosyl-L-methionine + Uroporphyrinogen III <=> 2 S-Adenosyl-L-homocysteine + Precorrin 2 (R03194, EC 2.1.1.107). Catalysed by uroporphyrin-III C-methyltransferase / precorrin-2 dehydrogenase / sirohydrochlorin ferrochelatase: cysG (LG71_02850), LG71_09480; uroporphyrin-III C-methyltransferase: LG71_20670; uroporphyrin-III C-methyltransferase: LG71_25790.
Step 7: Precorrin 2 <=> Sirohydrochlorin. Precorrin 2 + NAD+ <=> Sirohydrochlorin + NADH + H+ (R03947, EC 1.3.1.76). Catalysed by uroporphyrin-III C-methyltransferase / precorrin-2 dehydrogenase / sirohydrochlorin ferrochelatase: cysG, LG71_09480.
Step 8: Sirohydrochlorin <=> Siroheme. Siroheme + 2 H+ <=> Fe2+ + Sirohydrochlorin (R02864, EC 4.99.1.4). Catalysed by uroporphyrin-III C-methyltransferase / precorrin-2 dehydrogenase / sirohydrochlorin ferrochelatase: cysG, LG71_09480.

## Ubiquinone biosynthesis, O2-independent, prokaryotes, chorismate (+ polyprenyl-PP) => ubiquinol (module M00989, complete in this genome)
Step 1: Chorismate <=> 4-Hydroxybenzoate. Reaction R01302 (ubiC), as in step 1 of module M00117.
Step 2: 4-Hydroxybenzoate + all-trans-Polyprenyl diphosphate <=> 4-Hydroxy-3-polyprenylbenzoate. Reaction R05000 (ubiA), as in step 2 of module M00117.
Step 3: 4-Hydroxy-3-polyprenylbenzoate <=> 2-Polyprenylphenol. Reaction R04985 (LG71_05185, LG71_08945, LG71_09550, LG71_11695), as in step 3 of module M00117.
Step 4: 2-Polyprenylphenol <=> 2-Polyprenyl-6-hydroxyphenol. 2-Polyprenylphenol + Prephenate + Acceptor <=> 2-Polyprenyl-6-hydroxyphenol + Phenylpyruvate + CO2 + Reduced acceptor (R13439, EC 1.97.1.15). Catalysed by 2-(all-trans-polyprenyl)phenol 6-hydroxylase (prephenate) UbiU: LG71_00975; 2-(all-trans-polyprenyl)phenol 6-hydroxylase (prephenate) UbiV: LG71_00980.
Step 5: 2-Polyprenyl-6-hydroxyphenol <=> 2-Polyprenyl-6-methoxyphenol. Reaction R08769 (LG71_12160), as in step 5 of module M00117.
Step 6: 2-Polyprenyl-6-methoxyphenol <=> 2-Methoxy-6-all-trans-polyprenyl-1,4-benzoquinol. 2-Polyprenyl-6-methoxyphenol + Prephenate + Acceptor <=> 2-Methoxy-6-all-trans-polyprenyl-1,4-benzoquinol + Phenylpyruvate + CO2 + Reduced acceptor (R13440, EC 1.97.1.15). Catalysed by 2-(all-trans-polyprenyl)phenol 6-hydroxylase (prephenate) UbiU: LG71_00975; 2-(all-trans-polyprenyl)phenol 6-hydroxylase (prephenate) UbiV: LG71_00980.
Step 7: 2-Methoxy-6-all-trans-polyprenyl-1,4-benzoquinol <=> 5-Methoxy-2-methyl-3-(all-trans-polyprenyl)benzene-1,4-diol. Reaction R09737 (ubiE), as in step 7 of module M00117.
Step 8: 5-Methoxy-2-methyl-3-(all-trans-polyprenyl)benzene-1,4-diol <=> 3-Demethylubiquinol. 5-Methoxy-2-methyl-3-(all-trans-polyprenyl)benzene-1,4-diol + Prephenate + Acceptor <=> 3-Demethylubiquinol + Phenylpyruvate + CO2 + Reduced acceptor (R13441, EC 1.97.1.15). Catalysed by 2-(all-trans-polyprenyl)phenol 6-hydroxylase (prephenate) UbiU: LG71_00975; 2-(all-trans-polyprenyl)phenol 6-hydroxylase (prephenate) UbiV: LG71_00980.
Step 9: 3-Demethylubiquinol <=> Ubiquinol. Reaction R12657 (LG71_12160), as in step 9 of module M00117.

## PreQ1 biosynthesis, GTP => 7-Aminomethyl-7-deazaguanine (module M00988, complete in this genome)
Step 1: GTP <=> Formamidopyrimidine nucleoside triphosphate. Reaction R00428 (folE), as in step 1 of module M00126.
Step 2: Formamidopyrimidine nucleoside triphosphate <=> 2,5-Diaminopyrimidine nucleoside triphosphate. Reaction R05046 (folE), as in step 2 of module M00126.
Step 3: 2,5-Diaminopyrimidine nucleoside triphosphate <=> 2,5-Diamino-6-(5'-triphosphoryl-3',4'-trihydroxy-2'-oxopentyl)-amino-4-oxopyrimidine. Reaction R05048 (folE), as in step 3 of module M00126.
Step 4: 2,5-Diamino-6-(5'-triphosphoryl-3',4'-trihydroxy-2'-oxopentyl)-amino-4-oxopyrimidine <=> 7,8-Dihydroneopterin 3'-triphosphate. Reaction R04639 (folE), as in step 4 of module M00126.
Step 5: 7,8-Dihydroneopterin 3'-triphosphate <=> 6-Carboxy-5,6,7,8-tetrahydropterin. 7,8-Dihydroneopterin 3'-triphosphate + H2O <=> 6-Carboxy-5,6,7,8-tetrahydropterin + Acetaldehyde + Triphosphate (R09959, EC 4.1.2.50). Catalysed by 6-pyruvoyltetrahydropterin/6-carboxytetrahydropterin synthase: LG71_09455.
Step 6: 6-Carboxy-5,6,7,8-tetrahydropterin <=> 7-Carboxy-7-carbaguanine. 6-Carboxy-5,6,7,8-tetrahydropterin <=> 7-Carboxy-7-carbaguanine + Ammonia (R10002, EC 4.3.99.3). Catalysed by 7-carboxy-7-deazaguanine synthase: LG71_09450.
Step 7: 7-Carboxy-7-carbaguanine <=> 7-Cyano-7-carbaguanine. 2 ATP + Ammonia + 7-Carboxy-7-carbaguanine <=> 2 AMP + 2 Diphosphate + 7-Cyano-7-carbaguanine (R09978, EC 6.3.4.20). Catalysed by 7-cyano-7-deazaguanine synthase: LG71_23110.
Step 8: 7-Cyano-7-carbaguanine <=> 7-Aminomethyl-7-carbaguanine. 7-Aminomethyl-7-carbaguanine + 2 NADP+ <=> 7-Cyano-7-carbaguanine + 2 NADPH + 2 H+ (R07605, EC 1.7.1.13). Catalysed by 7-cyano-7-deazaguanine reductase: queF (LG71_09370).

## Methylcitrate cycle (module M00982, complete in this genome)
Step 1: Oxaloacetate + Propanoyl-CoA <=> 2-Methylcitrate. 2-Methylcitrate + CoA <=> Propanoyl-CoA + Oxaloacetate + H2O (R00931, EC 2.3.3.5). Catalysed by 2-methylcitrate synthase: LG71_00505.
Step 2: 2-Methylcitrate <=> 2-Methyl-trans-aconitate. Reaction R11263. No gene is listed for this step.
Step 3: 2-Methyl-trans-aconitate <=> (Z)-But-2-ene-1,2,3-tricarboxylate. Reaction R11264. No gene is listed for this step.
- Alternative to steps 2-3: 2-Methylcitrate <=> (Z)-But-2-ene-1,2,3-tricarboxylate. 2-Methylcitrate <=> (Z)-But-2-ene-1,2,3-tricarboxylate + H2O (R04424, EC 4.2.1.79). Catalysed by 2-methylcitrate dehydratase: prpD (LG71_00500).
Step 4: (Z)-But-2-ene-1,2,3-tricarboxylate <=> (2S,3R)-3-Hydroxybutane-1,2,3-tricarboxylate. (2S,3R)-3-Hydroxybutane-1,2,3-tricarboxylate <=> (Z)-But-2-ene-1,2,3-tricarboxylate + H2O (R04425, EC 4.2.1.99). Catalysed by aconitate hydratase 2 / 2-methylisocitrate dehydratase: LG71_24475.
Step 5: (2S,3R)-3-Hydroxybutane-1,2,3-tricarboxylate <=> Succinate. (2S,3R)-3-Hydroxybutane-1,2,3-tricarboxylate <=> Pyruvate + Succinate (R00409, EC 4.1.3.30). Catalysed by isocitrate/methylisocitrate lyase: LG71_05305; methylisocitrate lyase: prpB (LG71_00510).
Step 6: Succinate <=> Fumarate. Reaction R02164 (sdhA, sdhB, sdhC, sdhD, LG71_06370, LG71_06365, LG71_06360, LG71_06355), as in step 8 of module M00009.
Step 7: Fumarate <=> (S)-Malate. Reaction R01082 (LG71_15425, LG71_15935, LG71_22245, fumC), as in step 9 of module M00009.
Step 8: (S)-Malate <=> Oxaloacetate. Reaction R00342 (LG71_01320), as in step 10 of module M00009. Alternatively: Reaction R00361 (LG71_12215, LG71_12430), as in step 10 of module M00009.

## Shikimate pathway, phosphoenolpyruvate + erythrose-4P => chorismate (module M00022, complete in this genome)
Step 1: Phosphoenolpyruvate + D-Erythrose 4-phosphate <=> 2-Dehydro-3-deoxy-D-arabino-heptonate 7-phosphate. Phosphoenolpyruvate + D-Erythrose 4-phosphate + H2O <=> 2-Dehydro-3-deoxy-D-arabino-heptonate 7-phosphate + Orthophosphate (R01826, EC 2.5.1.54). Catalysed by 3-deoxy-7-phosphoheptulonate synthase: LG71_10555, LG71_15340, LG71_21140.
Step 2: 2-Dehydro-3-deoxy-D-arabino-heptonate 7-phosphate <=> 3-Dehydroquinate. 2-Dehydro-3-deoxy-D-arabino-heptonate 7-phosphate <=> 3-Dehydroquinate + Orthophosphate (R03083, EC 4.2.3.4). Catalysed by 3-dehydroquinate synthase: aroB (LG71_02880).
Step 3: 3-Dehydroquinate <=> 3-Dehydroshikimate. 3-Dehydroquinate <=> 3-Dehydroshikimate + H2O (R03084, EC 4.2.1.10). Catalysed by 3-dehydroquinate dehydratase II: LG71_01420, LG71_20070.
Step 4: 3-Dehydroshikimate <=> Shikimate. Shikimate + NADP+ <=> 3-Dehydroshikimate + NADPH + H+ (R02413, EC 1.1.1.25). Catalysed by shikimate dehydrogenase: LG71_02475.
Step 5: Shikimate <=> Shikimate 3-phosphate. ATP + Shikimate <=> ADP + Shikimate 3-phosphate (R02412, EC 2.7.1.71). Catalysed by shikimate kinase: aroK (LG71_02885), LG71_23460.
Step 6: Shikimate 3-phosphate <=> 5-O-(1-Carboxyvinyl)-3-phosphoshikimate. Phosphoenolpyruvate + Shikimate 3-phosphate <=> Orthophosphate + 5-O-(1-Carboxyvinyl)-3-phosphoshikimate (R03460, EC 2.5.1.19). Catalysed by 3-phosphoshikimate 1-carboxyvinyltransferase: LG71_19995.
Step 7: 5-O-(1-Carboxyvinyl)-3-phosphoshikimate <=> Chorismate. 5-O-(1-Carboxyvinyl)-3-phosphoshikimate <=> Chorismate + Orthophosphate (R01714, EC 4.2.3.5). Catalysed by chorismate synthase: LG71_11585.

## Pyridoxal phosphate biosynthesis, erythrose-4P => pyridoxal-P (module M00124, complete in this genome)
Step 1: D-Erythrose 4-phosphate <=> 4-Phospho-D-erythronate. D-Erythrose 4-phosphate + NAD+ + H2O <=> 4-Phospho-D-erythronate + NADH + H+ (R01825, EC 1.2.1.72). Catalysed by D-erythrose 4-phosphate dehydrogenase: gapA (LG71_08700).
Step 2: 4-Phospho-D-erythronate <=> 2-Oxo-3-hydroxy-4-phosphobutanoate. 4-Phospho-D-erythronate + NAD+ <=> 2-Oxo-3-hydroxy-4-phosphobutanoate + NADH + H+ (R04210, EC 1.1.1.290). Catalysed by erythronate-4-phosphate dehydrogenase: LG71_11650.
Step 3: 2-Oxo-3-hydroxy-4-phosphobutanoate <=> O-Phospho-4-hydroxy-L-threonine. O-Phospho-4-hydroxy-L-threonine + 2-Oxoglutarate <=> 2-Oxo-3-hydroxy-4-phosphobutanoate + L-Glutamate (R05085, EC 2.6.1.52). Catalysed by phosphoserine aminotransferase: LG71_20000.
Step 4: O-Phospho-4-hydroxy-L-threonine <=> 2-Amino-3-oxo-4-phosphonooxybutyrate. O-Phospho-4-hydroxy-L-threonine + NAD+ <=> 2-Amino-3-oxo-4-phosphonooxybutyrate + NADH + H+ (R05681, EC 1.1.1.262). Catalysed by 4-hydroxythreonine-4-phosphate dehydrogenase: pdxA (LG71_24805).
Step 5: 2-Amino-3-oxo-4-phosphonooxybutyrate <=> 3-Amino-2-oxopropyl phosphate. 2-Amino-3-oxo-4-phosphonooxybutyrate <=> 3-Amino-2-oxopropyl phosphate + CO2 (R07406, EC 1.1.1.262). Catalysed by 4-hydroxythreonine-4-phosphate dehydrogenase: pdxA.
Step 6: 3-Amino-2-oxopropyl phosphate <=> Pyridoxine phosphate. 3-Amino-2-oxopropyl phosphate + 1-Deoxy-D-xylulose 5-phosphate <=> Pyridoxine phosphate + Orthophosphate + 2 H2O (R05838, EC 2.6.99.2). Catalysed by pyridoxine 5-phosphate synthase: LG71_10730.
Step 7: Pyridoxine phosphate <=> Pyridoxal phosphate. Pyridoxine phosphate + Oxygen <=> Hydrogen peroxide + Pyridoxal phosphate (R00278, EC 1.4.3.5). Catalysed by pyridoxamine 5'-phosphate oxidase: LG71_15700.

## Betaine degradation, bacteria, betaine => pyruvate (module M00975, complete in this genome)
Step 1: Betaine <=> N,N-Dimethylglycine. Betaine + NADH + H+ + Oxygen <=> N,N-Dimethylglycine + NAD+ + Formaldehyde + H2O (R13016, EC 1.14.13.251). Catalysed by glycine betaine monooxygenase A: LG71_22360; glycine betaine monooxygenase B: LG71_22350.
Step 2: N,N-Dimethylglycine <=> Sarcosine. N,N-Dimethylglycine + 2 Oxidized ferredoxin + H2O <=> Sarcosine + Formaldehyde + 2 Reduced ferredoxin + 2 H+ (R13028, EC 1.5.7.3). Catalysed by N,N-dimethylglycine/sarcosine dehydrogenase: LG71_22415; N,N-dimethylglycine/sarcosine dehydrogenase ferredoxin subunit: LG71_26595; N,N-dimethylglycine/sarcosine catabolism electron transfer flavoprotein subunit alpha: LG71_22405; N,N-dimethylglycine/sarcosine catabolism electron transfer flavoprotein subunit beta: LG71_22400.
Step 3: Sarcosine <=> Glycine. Sarcosine + H2O + Oxygen <=> Glycine + Formaldehyde + Hydrogen peroxide (R00610, EC 1.5.3.1). Catalysed by sarcosine oxidase, subunit alpha: LG71_22500; sarcosine oxidase, subunit beta: LG71_22490; sarcosine oxidase, subunit delta: LG71_22495; sarcosine oxidase, subunit gamma: LG71_22505. Alternatively: Sarcosine + Tetrahydrofolate + Oxygen <=> Glycine + 5,10-Methylenetetrahydrofolate + Hydrogen peroxide (R12967, EC 1.5.3.24). Catalysed by sarcosine oxidase, subunit alpha: LG71_22500; sarcosine oxidase, subunit beta: LG71_22490; sarcosine oxidase, subunit delta: LG71_22495; sarcosine oxidase, subunit gamma: LG71_22505. Alternatively: Sarcosine + 2 Oxidized ferredoxin + H2O <=> Glycine + Formaldehyde + 2 Reduced ferredoxin + 2 H+ (R13029, EC 1.5.7.3). Catalysed by N,N-dimethylglycine/sarcosine dehydrogenase: LG71_22415; N,N-dimethylglycine/sarcosine dehydrogenase ferredoxin subunit: LG71_26595; N,N-dimethylglycine/sarcosine catabolism electron transfer flavoprotein subunit alpha: LG71_22405; N,N-dimethylglycine/sarcosine catabolism electron transfer flavoprotein subunit beta: LG71_22400.
Step 4: Glycine <=> L-Serine. 5,10-Methylenetetrahydrofolate + Glycine + H2O <=> Tetrahydrofolate + L-Serine (R00945, EC 2.1.2.1). Catalysed by glycine hydroxymethyltransferase: LG71_10825, glyA (LG71_22485).
Step 5: L-Serine <=> Pyruvate. L-Serine <=> Pyruvate + Ammonia (R00220, EC 4.3.1.17, 4.3.1.19). Catalysed by L-serine dehydratase: LG71_09355, LG71_14695, LG71_22480; threonine dehydratase: LG71_04855.

## Lysine degradation, bacteria, L-lysine => succinate (module M00956, complete in this genome)
Step 1: L-Lysine <=> Cadaverine. L-Lysine <=> Cadaverine + CO2 (R00462, EC 4.1.1.18). Catalysed by lysine decarboxylase: LG71_07875, LG71_10805.
Step 2: Cadaverine <=> 5-Aminopentanal. Cadaverine + 2-Oxoglutarate <=> 5-Aminopentanal + L-Glutamate (R12214, EC 2.6.1.82). Catalysed by putrescine aminotransferase: LG71_00040, LG71_25640.
Step 3: 5-Aminopentanal <=> 5-Aminopentanoate. 5-Aminopentanal + NAD+ + H2O <=> 5-Aminopentanoate + NADH + H+ (R12215, EC 1.2.1.19). Catalysed by aminobutyraldehyde dehydrogenase: LG71_17545.
Step 4: 5-Aminopentanoate <=> 5-Oxopentanoate. 5-Aminopentanoate + 2-Oxoglutarate <=> 5-Oxopentanoate + L-Glutamate (R02274, EC 2.6.1.48). Catalysed by 4-aminobutyrate aminotransferase / (S)-3-amino-2-methylpropionate transaminase / 5-aminovalerate transaminase: LG71_05930, LG71_22340.
Step 5: 5-Oxopentanoate <=> Glutarate. 5-Oxopentanoate + NAD+ + H2O <=> Glutarate + NADH + H+ (R02401, EC 1.2.1.20). Catalysed by succinate-semialdehyde dehydrogenase / glutarate-semialdehyde dehydrogenase: gabD (LG71_05935), LG71_06650, LG71_25310.
Step 6: Glutarate + 2-Oxoglutarate <=> (S)-2-Hydroxyglutarate + Succinate. Glutarate + 2-Oxoglutarate + Oxygen <=> (S)-2-Hydroxyglutarate + Succinate + CO2 (R12216, EC 1.14.11.64). Catalysed by glutarate dioxygenase: LG71_05945.
Step 7: (S)-2-Hydroxyglutarate <=> 2-Oxoglutarate. (S)-2-Hydroxyglutarate + Quinone <=> 2-Oxoglutarate + Hydroquinone (R12217, EC 1.1.5.13). Catalysed by (S)-2-hydroxyglutarate dehydrogenase: LG71_05940.

## UDP-MurNAc biosynthesis, Fru-6P => UDP-MurNAc (module M00995, complete in this genome)
Step 1: D-Fructose 6-phosphate <=> D-Glucosamine 6-phosphate. L-Glutamine + D-Fructose 6-phosphate <=> L-Glutamate + D-Glucosamine 6-phosphate (R00768, EC 2.6.1.16). Catalysed by glutamine---fructose-6-phosphate transaminase (isomerizing): LG71_04250.
Step 2: D-Glucosamine 6-phosphate <=> alpha-D-Glucosamine 1-phosphate. alpha-D-Glucosamine 1-phosphate <=> D-Glucosamine 6-phosphate (R02060, EC 5.4.2.10). Catalysed by phosphoglucosamine mutase: glmM (LG71_01090).
Step 3: alpha-D-Glucosamine 1-phosphate <=> N-Acetyl-alpha-D-glucosamine 1-phosphate. Acetyl-CoA + alpha-D-Glucosamine 1-phosphate <=> CoA + N-Acetyl-alpha-D-glucosamine 1-phosphate (R05332, EC 2.3.1.157). Catalysed by bifunctional UDP-N-acetylglucosamine pyrophosphorylase / glucosamine-1-phosphate N-acetyltransferase: glmU (LG71_04255).
Step 4: N-Acetyl-alpha-D-glucosamine 1-phosphate <=> UDP-N-acetyl-alpha-D-glucosamine. UTP + N-Acetyl-alpha-D-glucosamine 1-phosphate <=> Diphosphate + UDP-N-acetyl-alpha-D-glucosamine (R00416, EC 2.7.7.23). Catalysed by bifunctional UDP-N-acetylglucosamine pyrophosphorylase / glucosamine-1-phosphate N-acetyltransferase: glmU.
Step 5: UDP-N-acetyl-alpha-D-glucosamine <=> UDP-N-acetyl-3-(1-carboxyvinyl)-D-glucosamine. Phosphoenolpyruvate + UDP-N-acetyl-alpha-D-glucosamine <=> UDP-N-acetyl-3-(1-carboxyvinyl)-D-glucosamine + Orthophosphate (R00660, EC 2.5.1.7). Catalysed by UDP-N-acetylglucosamine 1-carboxyvinyltransferase: LG71_01155.
Step 6: UDP-N-acetyl-3-(1-carboxyvinyl)-D-glucosamine <=> UDP-N-acetylmuramate. UDP-N-acetylmuramate + NAD+ <=> UDP-N-acetyl-3-(1-carboxyvinyl)-D-glucosamine + NADH + H+ (R03191, EC 1.3.1.98). Catalysed by UDP-N-acetylmuramate dehydrogenase: murB (LG71_02440). Alternatively: UDP-N-acetylmuramate + NADP+ <=> UDP-N-acetyl-3-(1-carboxyvinyl)-D-glucosamine + NADPH + H+ (R03192, EC 1.3.1.98). Catalysed by UDP-N-acetylmuramate dehydrogenase: murB.

## Tryptophan biosynthesis, chorismate => tryptophan (module M00023, complete in this genome)
Step 1: Chorismate <=> Anthranilate. Chorismate + Ammonia <=> Anthranilate + Pyruvate + H2O (R00985, EC 4.1.3.27). Catalysed by anthranilate synthase component I: LG71_18280; anthranilate synthase/phosphoribosyltransferase: LG71_18285. Alternatively: Chorismate + L-Glutamine <=> Anthranilate + Pyruvate + L-Glutamate (R00986, EC 4.1.3.27). Catalysed by anthranilate synthase component I: LG71_18280; anthranilate synthase/phosphoribosyltransferase: LG71_18285.
Step 2: Anthranilate <=> N-(5-Phospho-D-ribosyl)anthranilate. N-(5-Phospho-D-ribosyl)anthranilate + Diphosphate <=> Anthranilate + 5-Phospho-alpha-D-ribose 1-diphosphate (R01073, EC 2.4.2.18). Catalysed by anthranilate synthase/phosphoribosyltransferase: LG71_18285.
Step 3: N-(5-Phospho-D-ribosyl)anthranilate <=> 1-(2-Carboxyphenylamino)-1-deoxy-D-ribulose 5-phosphate (R03509, EC 5.3.1.24). Catalysed by indole-3-glycerol phosphate synthase / phosphoribosylanthranilate isomerase: LG71_18290.
Step 4: 1-(2-Carboxyphenylamino)-1-deoxy-D-ribulose 5-phosphate <=> Indoleglycerol phosphate. 1-(2-Carboxyphenylamino)-1-deoxy-D-ribulose 5-phosphate <=> Indoleglycerol phosphate + CO2 + H2O (R03508, EC 4.1.1.48). Catalysed by indole-3-glycerol phosphate synthase / phosphoribosylanthranilate isomerase: LG71_18290.
Step 5: Indoleglycerol phosphate <=> L-Tryptophan. L-Serine + Indoleglycerol phosphate <=> L-Tryptophan + D-Glyceraldehyde 3-phosphate + H2O (R02722, EC 4.2.1.20). Catalysed by tryptophan synthase alpha chain: LG71_18300; tryptophan synthase beta chain: LG71_18295.

## De novo pyrimidine biosynthesis, glutamine (+ PRPP) => UMP (module M00051, complete in this genome)
Step 1: L-Glutamine <=> Carbamoyl phosphate. 2 ATP + L-Glutamine + HCO3- + H2O <=> 2 ADP + Orthophosphate + L-Glutamate + Carbamoyl phosphate (R00575, EC 6.3.5.5). Catalysed by carbamoyl-phosphate synthase large subunit: carB (LG71_24845); carbamoyl-phosphate synthase small subunit: LG71_24850.
Step 2: Carbamoyl phosphate <=> N-Carbamoyl-L-aspartate. Carbamoyl phosphate + L-Aspartate <=> Orthophosphate + N-Carbamoyl-L-aspartate (R01397, EC 2.1.3.2). Catalysed by aspartate carbamoyltransferase catalytic subunit: LG71_00060; aspartate carbamoyltransferase regulatory subunit: LG71_00065.
Step 3: N-Carbamoyl-L-aspartate <=> (S)-Dihydroorotate. (S)-Dihydroorotate + H2O <=> N-Carbamoyl-L-aspartate (R01993, EC 3.5.2.3). Catalysed by dihydroorotase: LG71_00185, LG71_19075.
Step 4: (S)-Dihydroorotate <=> Orotate. (S)-Dihydroorotate + Quinone <=> Orotate + Hydroquinone (R01868, EC 1.3.5.2). Catalysed by dihydroorotate dehydrogenase: LG71_19840.
Step 5: Orotate + 5-Phospho-alpha-D-ribose 1-diphosphate <=> Orotidine 5'-phosphate. Orotidine 5'-phosphate + Diphosphate <=> Orotate + 5-Phospho-alpha-D-ribose 1-diphosphate (R01870, EC 2.4.2.10). Catalysed by orotate phosphoribosyltransferase: pyrE (LG71_03395).
Step 6: Orotidine 5'-phosphate <=> UMP. Orotidine 5'-phosphate <=> UMP + CO2 (R00965, EC 4.1.1.23). Catalysed by orotidine-5'-phosphate decarboxylase: LG71_18190.

## Glyoxylate cycle (module M00012, complete in this genome)
Step 1: Acetyl-CoA + Oxaloacetate <=> Citrate. Reaction R00351 (gltA, LG71_00505), as in step 1 of module M00009.
Step 2: Citrate <=> cis-Aconitate. Reaction R01325 (LG71_18220, LG71_24475), as in step 2 of module M00009.
Step 3: cis-Aconitate <=> Isocitrate. Reaction R01900 (LG71_18220, LG71_24475), as in step 2 of module M00009.
Step 4: Isocitrate <=> Glyoxylate. Isocitrate <=> Succinate + Glyoxylate (R00479, EC 4.1.3.1). Catalysed by isocitrate/methylisocitrate lyase: LG71_05305.
Step 5: Acetyl-CoA + Glyoxylate <=> (S)-Malate. (S)-Malate + CoA <=> Acetyl-CoA + H2O + Glyoxylate (R00472, EC 2.3.3.9). Catalysed by malate synthase: LG71_05300.
Step 6: (S)-Malate <=> Oxaloacetate. Reaction R00342 (LG71_01320), as in step 10 of module M00009.

## Trans-cinnamate degradation, trans-cinnamate => acetyl-CoA (module M00545, complete in this genome)
Step 1: trans-Cinnamate <=> cis-3-(3-Carboxyethenyl)-3,5-cyclohexadiene-1,2-diol. Reaction R06783. No gene is listed for this step.
Step 2: cis-3-(3-Carboxyethenyl)-3,5-cyclohexadiene-1,2-diol <=> trans-2,3-Dihydroxycinnamate. Reaction R06785. No gene is listed for this step.
Step 3: From the substrate of step 1: trans-Cinnamate <=> trans-3-Hydroxycinnamate. Reaction R06781. No gene is listed for this step.
Step 4: trans-3-Hydroxycinnamate <=> trans-2,3-Dihydroxycinnamate. trans-3-Hydroxycinnamate + Oxygen + NADH + H+ <=> trans-2,3-Dihydroxycinnamate + H2O + NAD+ (R06787, EC 1.14.13.127). Catalysed by 3-(3-hydroxy-phenyl)propionate hydroxylase: mhpA (LG71_09620).
Step 5: trans-2,3-Dihydroxycinnamate <=> 2-Hydroxy-6-ketononatrienedioate. trans-2,3-Dihydroxycinnamate + Oxygen <=> 2-Hydroxy-6-ketononatrienedioate (R06788, EC 1.13.11.16). Catalysed by 2,3-dihydroxyphenylpropionate 1,2-dioxygenase: mhpB (LG71_09615).
Step 6: 2-Hydroxy-6-ketononatrienedioate <=> 2-Hydroxy-2,4-pentadienoate. 2-Hydroxy-6-ketononatrienedioate + H2O <=> 2-Hydroxy-2,4-pentadienoate + Fumarate (R06789, EC 3.7.1.14). Catalysed by 2-hydroxy-6-oxonona-2,4-dienedioate hydrolase: LG71_09610.
Step 7: 2-Hydroxy-2,4-pentadienoate <=> 4-Hydroxy-2-oxopentanoate. Reaction R02601 (LG71_09605, LG71_12240), as in step 5 of module M00569.
Step 8: 4-Hydroxy-2-oxopentanoate <=> Acetaldehyde. Reaction R00750 (LG71_09595, LG71_12220), as in step 6 of module M00569.
Step 9: Acetaldehyde <=> Acetyl-CoA. Reaction R00228 (LG71_11885, LG71_15130, LG71_09600, LG71_12225), as in step 7 of module M00569.

## Und-P-alpha-L-Ara4N biosynthesis, UDP-Glc => UDP-L-Ara4FN => Und-P-alpha-L-Ara4N (module M00761, complete in this genome)
Step 1: UDP-glucose <=> UDP-glucuronate. UDP-glucose + H2O + 2 NAD+ <=> UDP-glucuronate + 2 NADH + 2 H+ (R00286, EC 1.1.1.22). Catalysed by UDPglucose 6-dehydrogenase: LG71_13000.
Step 2: UDP-glucuronate <=> UDP-L-Ara4O. UDP-glucuronate + NAD+ <=> UDP-L-Ara4O + CO2 + NADH + H+ (R07658, EC 1.1.1.305). Catalysed by UDP-4-amino-4-deoxy-L-arabinose formyltransferase / UDP-glucuronic acid dehydrogenase (UDP-4-keto-hexauronic acid decarboxylating): LG71_17165.
Step 3: UDP-L-Ara4O <=> UDP-L-Ara4N. UDP-L-Ara4O + L-Glutamate <=> UDP-L-Ara4N + 2-Oxoglutarate (R07659, EC 2.6.1.87). Catalysed by UDP-4-amino-4-deoxy-L-arabinose-oxoglutarate aminotransferase: LG71_17175.
Step 4: UDP-L-Ara4N <=> UDP-L-Ara4FN. 10-Formyltetrahydrofolate + UDP-L-Ara4N <=> Tetrahydrofolate + UDP-L-Ara4FN (R07660, EC 2.1.2.13). Catalysed by UDP-4-amino-4-deoxy-L-arabinose formyltransferase / UDP-glucuronic acid dehydrogenase (UDP-4-keto-hexauronic acid decarboxylating): LG71_17165.
Step 5: UDP-L-Ara4FN <=> Undecaprenyl phosphate alpha-L-Ara4FN. UDP-L-Ara4FN + di-trans,poly-cis-Undecaprenyl phosphate <=> Undecaprenyl phosphate alpha-L-Ara4FN + UDP (R07661, EC 2.4.2.53). Catalysed by undecaprenyl-phosphate 4-deoxy-4-formamido-L-arabinose transferase: LG71_17170.
Step 6: Undecaprenyl phosphate alpha-L-Ara4FN <=> Undecaprenyl phosphate alpha-L-Ara4N. Undecaprenyl phosphate alpha-L-Ara4FN + H2O <=> Undecaprenyl phosphate alpha-L-Ara4N + Formate (R07662, EC 3.5.1.-). Catalysed by undecaprenyl phosphate-alpha-L-ara4FN deformylase: LG71_17160.

## Pyrimidine deoxyribonucleotide biosynthesis, UDP => dTTP (module M00938, complete in this genome)
Step 1: UDP <=> dUDP. Reaction R02018 (LG71_09950, LG71_12155, LG71_09945, LG71_12150), as in step 7 of module M00053.
Step 2: dUDP <=> dUTP. Reaction R02331 (LG71_10960), as in step 8 of module M00053.
Step 3: dUTP <=> dUMP. dUTP + H2O <=> dUMP + Diphosphate (R02100, EC 3.6.1.23). Catalysed by dUTP diphosphatase: LG71_03385.
Step 4: dUMP <=> dTMP. dUMP + 5,10-Methylenetetrahydrofolate <=> Dihydrofolate + dTMP (R02101, EC 2.1.1.45). Catalysed by thymidylate synthase: LG71_09175.
Step 5: dTMP <=> dTDP. ATP + dTMP <=> ADP + dTDP (R02094, EC 2.7.4.9). Catalysed by dTMP kinase: LG71_18900.
Step 6: dTDP <=> dTTP. ATP + dTDP <=> ADP + dTTP (R02093, EC 2.7.4.6). Catalysed by nucleoside-diphosphate kinase: LG71_10960.

## Adenine ribonucleotide degradation, AMP => Urate (module M00958, complete in this genome)
Step 1: AMP <=> IMP. Reaction R00181. No gene is listed for this step.
Step 2: IMP <=> Inosine. IMP + H2O <=> Inosine + Orthophosphate (R01126, EC 3.1.3.5, 3.1.3.-). Catalysed by 5'-nucleotidase: LG71_21610; 5'/3'-nucleotidase: LG71_04045, surE (LG71_09525); 5'-nucleotidase / UDP-sugar diphosphatase: ushA (LG71_22835); GMP/IMP 5'-nucleotidase: LG71_02930.
Step 3: From the substrate of step 1: AMP <=> Adenosine. AMP + H2O <=> Adenosine + Orthophosphate (R00183, EC 3.1.3.5). Catalysed by 5'-nucleotidase: LG71_21610; 5'/3'-nucleotidase: LG71_04045, surE; 5'-nucleotidase / UDP-sugar diphosphatase: ushA.
Step 4: Adenosine <=> Inosine. Adenosine + H2O <=> Inosine + Ammonia (R01560, EC 3.5.4.4). Catalysed by adenosine deaminase: LG71_15775; purine-nucleoside/S-methyl-5'-thioadenosine phosphorylase / adenosine deaminase: LG71_10590, LG71_15490.
Step 5: Inosine <=> Hypoxanthine. Inosine + Orthophosphate <=> Hypoxanthine + alpha-D-Ribose 1-phosphate (R01863, EC 2.4.2.1). Catalysed by purine-nucleoside phosphorylase: deoD (LG71_25070); purine-nucleoside/S-methyl-5'-thioadenosine phosphorylase / adenosine deaminase: LG71_10590, LG71_15490; purine/pyrimidine-nucleoside phosphorylase: LG71_23445.
Step 6: Hypoxanthine <=> Xanthine. Hypoxanthine + NAD+ + H2O <=> Xanthine + NADH + H+ (R01768, EC 1.17.1.4). Catalysed by xanthine dehydrogenase small subunit: LG71_16625; xanthine dehydrogenase large subunit: LG71_16630.
Step 7: Xanthine <=> Urate. Xanthine + NAD+ + H2O <=> Urate + NADH + H+ (R02103, EC 1.17.1.4). Catalysed by xanthine dehydrogenase small subunit: LG71_16625; xanthine dehydrogenase large subunit: LG71_16630.

## Ornithine biosynthesis, glutamate => ornithine (module M00028, complete in this genome)
Step 1: L-Glutamate <=> N-Acetyl-L-glutamate. Acetyl-CoA + L-Glutamate <=> CoA + N-Acetyl-L-glutamate (R00259, EC 2.3.1.1). Catalysed by amino-acid N-acetyltransferase: LG71_09230.
Step 2: N-Acetyl-L-glutamate <=> N-Acetyl-L-glutamate 5-phosphate. ATP + N-Acetyl-L-glutamate <=> ADP + N-Acetyl-L-glutamate 5-phosphate (R02649, EC 2.7.2.8). Catalysed by acetylglutamate kinase: LG71_04740.
Step 3: N-Acetyl-L-glutamate 5-phosphate <=> N-Acetyl-L-glutamate 5-semialdehyde. N-Acetyl-L-glutamate 5-semialdehyde + Orthophosphate + NADP+ <=> N-Acetyl-L-glutamate 5-phosphate + NADPH + H+ (R03443, EC 1.2.1.38). Catalysed by N-acetyl-gamma-glutamyl-phosphate reductase: LG71_04735.
Step 4: N-Acetyl-L-glutamate 5-semialdehyde <=> N-Acetylornithine. N-Acetylornithine + 2-Oxoglutarate <=> N-Acetyl-L-glutamate 5-semialdehyde + L-Glutamate (R02283, EC 2.6.1.11). Catalysed by acetylornithine/N-succinyldiaminopimelate aminotransferase: argD.
Step 5: N-Acetylornithine <=> L-Ornithine. N-Acetylornithine + H2O <=> Acetate + L-Ornithine (R00669, EC 3.5.1.16). Catalysed by acetylornithine deacetylase: LG71_04730, LG71_21340.

## Guanine ribonucleotide biosynthesis, IMP => GDP,GTP (module M00050, complete in this genome)
Step 1: IMP <=> Xanthosine 5'-phosphate. IMP + NAD+ + H2O <=> Xanthosine 5'-phosphate + NADH + H+ (R01130, EC 1.1.1.205). Catalysed by IMP dehydrogenase: LG71_11015.
Step 2: Xanthosine 5'-phosphate <=> GMP. ATP + Xanthosine 5'-phosphate + Ammonia <=> AMP + Diphosphate + GMP (R01230, EC 6.3.5.2). Catalysed by GMP synthase (glutamine-hydrolysing): guaA (LG71_11020). Alternatively: ATP + Xanthosine 5'-phosphate + L-Glutamine + H2O <=> AMP + Diphosphate + GMP + L-Glutamate (R01231, EC 6.3.5.2). Catalysed by GMP synthase (glutamine-hydrolysing): guaA.
Step 3: GMP <=> GDP. ATP + GMP <=> ADP + GDP (R00332, EC 2.7.4.8). Catalysed by guanylate kinase: gmk (LG71_03625).
Step 4: GDP <=> GTP. ATP + GDP <=> ADP + GTP (R00330, EC 2.7.4.6). Catalysed by nucleoside-diphosphate kinase: LG71_10960.

## Pyrimidine ribonucleotide biosynthesis, UMP => UDP/UTP,CDP/CTP (module M00052, complete in this genome)
Step 1: UMP <=> UDP. ATP + UMP <=> ADP + UDP (R00158, EC 2.7.4.22). Catalysed by uridylate kinase: LG71_24220.
Step 2: UDP <=> UTP. ATP + UDP <=> ADP + UTP (R00156, EC 2.7.4.6). Catalysed by nucleoside-diphosphate kinase: LG71_10960.
Step 3: UTP <=> CTP. ATP + UTP + Ammonia <=> ADP + Orthophosphate + CTP (R00571, EC 6.3.4.2). Catalysed by CTP synthase: pyrG (LG71_09440). Alternatively: ATP + UTP + L-Glutamine + H2O <=> ADP + Orthophosphate + CTP + L-Glutamate (R00573, EC 6.3.4.2). Catalysed by CTP synthase: pyrG.
Step 4: CTP <=> CDP. ATP + CDP <=> ADP + CTP (R00570, EC 2.7.4.6). Catalysed by nucleoside-diphosphate kinase: LG71_10960.

## GABA biosynthesis, prokaryotes, putrescine => GABA (module M00136, complete in this genome)
Step 1: Putrescine <=> gamma-L-Glutamylputrescine. ATP + L-Glutamate + Putrescine <=> ADP + Orthophosphate + gamma-L-Glutamylputrescine (R07414, EC 6.3.1.11). Catalysed by gamma-glutamylputrescine synthase: LG71_13300.
Step 2: gamma-L-Glutamylputrescine <=> gamma-Glutamyl-gamma-aminobutyraldehyde. gamma-L-Glutamylputrescine + H2O + Oxygen <=> gamma-Glutamyl-gamma-aminobutyraldehyde + Ammonia + Hydrogen peroxide (R07415, EC 1.4.3.-). Catalysed by gamma-glutamylputrescine oxidase: LG71_12740, LG71_13280.
